Galactose metabolism in Saccharomyces cerevisiae S288C
Subsystem of Model Exported from COBRA Toolbox (hongzhonglu/yeast_GEM_multi_omics_analysis), a genome-scale metabolic model of Saccharomyces cerevisiae S288C. It holds 5 reactions and 2 genes.

1. UTP-glucose-1-phosphate uridylyltransferase
   D-glucose 1-phosphate + H+ + UTP ⇌ diphosphate + UDP-D-glucose  (cytoplasm)
   Genes: YHL012W or UGP1
   Note: MetaNetX ID curated (PR #220)

2. ATP:D-tagatose 6-phosphotransferase
   ATP + D-tagatose → ADP + H+ + D-tagatofuranose 6-phosphate  (cytoplasm)

3. D-tagatose 6-phosphate 4-epimerase
   D-tagatofuranose 6-phosphate ⇌ D-fructose 6-phosphate  (cytoplasm)
   Note: added after the Biolog update (PR #149); D-tagatose_C Source

4. a-galactosidase (stachyose)
   H2O + stachyose → D-galactose + raffinose  (cytoplasm)
   Note: metabolites observed in metabolomics data (PR #156)

5. stachyose synthase
   sucrose + stachyose → 2 raffinose  (cytoplasm)
   Note: metabolites observed in metabolomics data (PR #156)